(4Z,7Z,10Z,13Z,16Z)-docosapentaenoate biosynthesis (6-desaturase) in Roseicyclus elongatus
Subsystem of Roseibacterium-elongatum (paromita98/RECONSTRUCTION-OF-GENOME-SCALE-METABOLIC-MODEL), a genome-scale metabolic model of Roseicyclus elongatus. It holds 46 reactions and 4 genes.

reaction | equation | compartment | EC | gene rule | PMID
rxn00598_c0: Succinyl-CoA:acetyl-CoA C-acyltransferase | CoA + 3-Oxoadipyl-CoA → Acetyl-CoA + Succinyl-CoA | cytosol | 2.3.1.174 | NZ_CP004372_1_2277660_2278862 | -
rxn00676_c0: acetyl-CoA:propanoyl-CoA 2-C-acetyltransferase | Acetyl-CoA + Propionyl-CoA ⇌ CoA + 2-Methylacetoacetyl-CoA | cytosol | 2.3.1.9, 2.3.1.16 | NZ_CP004372_1_2277660_2278862 | -
rxn00874_c0: butanoyl-CoA:acetyl-CoA C-butanoyltransferase | Acetyl-CoA + Butyryl-CoA ⇌ CoA + 3-Oxohexanoyl-CoA | cytosol | 2.3.1.9, 2.3.1.16 | NZ_CP004372_1_2277660_2278862 | -
rxn02680_c0: Octanoyl-CoA:acetyl-CoA C-acyltransferase | Acetyl-CoA + Octanoyl-CoA ⇌ CoA + 3-Oxodecanoyl-CoA | cytosol | 2.3.1.9, 2.3.1.16 | NZ_CP004372_1_2277660_2278862 | -
rxn02804_c0: myristoyl-CoA:acetylCoA C-myristoyltransferase | Acetyl-CoA + Myristoyl-CoA ⇌ CoA + 3-Oxopalmitoyl-CoA | cytosol | 2.3.1.9, 2.3.1.16 | NZ_CP004372_1_2277660_2278862 | -
rxn03243_c0: Decanoyl-CoA:acetyl-CoA C-acyltransferase | Acetyl-CoA + Decanoyl-CoA ⇌ CoA + 3-Oxododecanoyl-CoA | cytosol | 2.3.1.9, 2.3.1.16 | NZ_CP004372_1_2277660_2278862 | -
rxn03248_c0: Hexanoyl-CoA:acetyl-CoA C-acyltransferase | Acetyl-CoA + Hexanoyl-CoA ⇌ CoA + 3-Oxooctanoyl-CoA | cytosol | 2.3.1.9, 2.3.1.16 | NZ_CP004372_1_2277660_2278862 | -
rxn03796_c0: rxn03796 | CoA + Benzoyl acetyl-CoA ⇌ H+ + Acetyl-CoA + Benzoyl-CoA | cytosol | 2.3.1.9, 2.3.1.16 | NZ_CP004372_1_2277660_2278862 | -
rxn05831_c0: Acyl-CoA:acetyl-CoA C-acyltransferase | Acetyl-CoA + Acyl-CoA ⇌ CoA + 3-Oxoacyl-CoA | cytosol | 2.3.1.9, 2.3.1.16 | NZ_CP004372_1_2277660_2278862 | -
rxn06510_c0: Lauroyl-CoA:acetyl-CoA C-acyltransferase | Acetyl-CoA + Lauroyl-CoA ⇌ CoA + 3-Oxotetradecanoyl-CoA | cytosol | 2.3.1.9, 2.3.1.16 | NZ_CP004372_1_2277660_2278862 | -
rxn07681_c0: rxn07681 | Acetyl-CoA + OPC6-CoA ⇌ CoA + 3-Oxo-OPC8-CoA | cytosol | 2.3.1.9, 2.3.1.16 | NZ_CP004372_1_2277660_2278862 | -
rxn07685_c0: rxn07685 | Acetyl-CoA + OPC4-CoA ⇌ CoA + 3-Oxo-OPC6-CoA | cytosol | 2.3.1.9, 2.3.1.16 | NZ_CP004372_1_2277660_2278862 | -
rxn07689_c0: rxn07689 | Acetyl-CoA + (+)-7-Isojasmonic acid CoA ⇌ CoA + 3-Oxo-OPC4-CoA | cytosol | 2.3.1.9, 2.3.1.16 | NZ_CP004372_1_2277660_2278862 | -
rxn07727_c0: rxn07727 | Acetyl-CoA + (4Z,7Z,10Z,13Z,16Z,19Z)-Docosahexaenoyl-CoA ⇌ CoA + (6Z,9Z,12Z,15Z,18Z,21Z)-3-Oxotetracosahexa-6,9,12,15,18,21-enoyl-CoA | cytosol | 2.3.1.9, 2.3.1.16 | NZ_CP004372_1_2277660_2278862 | -
rxn07743_c0: rxn07743 | Acetyl-CoA + (4Z,7Z,10Z,13Z,16Z)-Docosapentaenoyl-CoA ⇌ CoA + (6Z,9Z,12Z,15Z,18Z)-3-Oxotetracosapenta-6,9,12,15,18-enoyl-CoA | cytosol | 2.3.1.9, 2.3.1.16 | NZ_CP004372_1_2277660_2278862 | -
rxn07880_c0: 7-methyl-3-oxo-6-octenoyl-CoA:acetyl-CoA C-acyltransferase | CoA + 7-Methyl-3-oxo-6-octenoyl-CoA ⇌ Acetyl-CoA + 5-Methylhex-4-enoyl-CoA | cytosol | 2.3.1.9, 2.3.1.16 | NZ_CP004372_1_2277660_2278862 | -
rxn07884_c0: 3-methylcrotonyl-CoA:acetyl-CoA C-acyltransferase | CoA + 5-Methyl-3-oxo-4-hexenoyl-CoA ⇌ H+ + Acetyl-CoA + Dimethylacryloyl-CoA | cytosol | 2.3.1.9, 2.3.1.16 | NZ_CP004372_1_2277660_2278862 | -
rxn02888_c0: 3-Hydroxyisopentyl-CoA hydro-lyase | 3-Hydroxyisovaleryl-CoA ⇌ H2O + H+ + Dimethylacryloyl-CoA | cytosol | 4.2.1.17 | NZ_CP004372_1_2295820_2297709 or NZ_CP004372_1_3503042_3505219 | -
rxn02181_c0: 3-Hydroxypropionyl-CoA hydro-lyase | 3-Hydroxypropanoyl-CoA ⇌ H2O + Acrylyl-CoA | cytosol | 4.2.1.17 | NZ_CP004372_1_2295820_2297709 or NZ_CP004372_1_3503042_3505219 | -
rxn02911_c0: (S)-3-Hydroxydodecanoyl-CoA hydro-lyase | (S)-3-Hydroxydodecanoyl-CoA ⇌ H2O + (2E)-Dodecenoyl-CoA | cytosol | 4.2.1.17 | NZ_CP004372_1_2295820_2297709 or NZ_CP004372_1_3503042_3505219 | -
rxn02934_c0: (2S,3S)-3-Hydroxy-2-methylbutanoyl-CoA hydro-liase | 2-methyl-3-hydroxy-butyryl-CoA ⇌ H2O + Tiglyl-CoA | cytosol | 4.2.1.17 | NZ_CP004372_1_2295820_2297709 or NZ_CP004372_1_3503042_3505219 | -
rxn13450_c0: Enoyl-CoA-hydratase-1 | H2O + H+ + Tiglyl-CoA ⇌ 3-Hydroxy-2-methyl-butyryl-CoA | cytosol | 4.2.1.17 | NZ_CP004372_1_2295820_2297709 or NZ_CP004372_1_3503042_3505219 | -
rxn02949_c0: (S)-3-Hydroxyisobutyryl-CoA hydro-lyase | H2O + Methacrylyl-CoA ⇌ (S)-3-Hydroxyisobutyryl-CoA | cytosol | 4.2.1.17 | NZ_CP004372_1_2295820_2297709 or NZ_CP004372_1_3503042_3505219 | -
rxn03240_c0: (S)-3-Hydroxyhexadecanoyl-CoA hydro-lyase | (S)-3-Hydroxyhexadecanoyl-CoA ⇌ H2O + (2E)-Hexadecenoyl-CoA | cytosol | 4.2.1.17 | NZ_CP004372_1_2295820_2297709 or NZ_CP004372_1_3503042_3505219 | -
rxn03241_c0: (S)-3-Hydroxytetradecanoyl-CoA hydro-lyase | (S)-3-Hydroxytetradecanoyl-CoA ⇌ H2O + (2E)-Tetradecenoyl-CoA | cytosol | 4.2.1.17 | NZ_CP004372_1_2295820_2297709 or NZ_CP004372_1_3503042_3505219 | -
rxn03245_c0: (S)-Hydroxydecanoyl-CoA hydro-lyase | (S)-Hydroxydecanoyl-CoA ⇌ H2O + (2E)-Decenoyl-CoA | cytosol | 4.2.1.17 | NZ_CP004372_1_2295820_2297709 or NZ_CP004372_1_3503042_3505219 | -
rxn03247_c0: (S)-Hydroxyoctanoyl-CoA hydro-lyase | (S)-Hydroxyoctanoyl-CoA ⇌ H2O + (2E)-Octenoyl-CoA | cytosol | 4.2.1.17 | NZ_CP004372_1_2295820_2297709 or NZ_CP004372_1_3503042_3505219 | -
rxn03250_c0: (S)-Hydroxyhexanoyl-CoA hydro-lyase | (S)-Hydroxyhexanoyl-CoA ⇌ H2O + (2E)-Hexenoyl-CoA | cytosol | 4.2.1.17 | NZ_CP004372_1_2295820_2297709 or NZ_CP004372_1_3503042_3505219 | -
rxn03288_c0: acetyl-CoA C-acyltransferase, putative / 3-ketoacyl-CoA thiolase, putative | CoA + 3alpha,7alpha-Dihydroxy-5beta-24-oxocholestanoyl-CoA → Propionyl-CoA + Chenodeoxyglycocholoyl-CoA | cytosol | 2.3.1.9, 2.3.1.16 | NZ_CP004372_1_2277660_2278862 | -
rxn04274_c0: cis-2-Methyl-5-isopropylhexa-2,5-dienoyl-CoA hydro-lyase | H2O + cis-2-Methyl-5-isopropylhexa-2,5-dienoyl-CoA ⇌ 3-Hydroxy-2,6-dimethyl-5-methylene-heptanoyl-CoA | cytosol | 4.2.1.17 | NZ_CP004372_1_2295820_2297709 or NZ_CP004372_1_3503042_3505219 | -
rxn04275_c0: trans-2-Methyl-5-isopropylhexa-2,5-dienoyl-CoA hydro-lyase | H2O + trans-2-Methyl-5-isopropylhexa-2,5-dienoyl-CoA ⇌ 3-Hydroxy-2,6-dimethyl-5-methylene-heptanoyl-CoA | cytosol | 4.2.1.17 | NZ_CP004372_1_2295820_2297709 or NZ_CP004372_1_3503042_3505219 | -
rxn04751_c0: (3S)-3-hydroxyacyl-CoA hydro-lyase | H2O + 5-Carboxy-2-pentenoyl-CoA ⇌ H+ + (3S)-3-Hydroxyadipyl-CoA | cytosol | 4.2.1.17 | NZ_CP004372_1_2295820_2297709 or NZ_CP004372_1_3503042_3505219 | -
rxn06216_c0: (3S)-3-Hydroxyacyl-CoA hydro-lyase | (S)-3-Hydroxyacyl-CoA ⇌ H2O + trans-2-Enoyl-CoA | cytosol | 4.2.1.17 | NZ_CP004372_1_2295820_2297709 or NZ_CP004372_1_3503042_3505219 | -
rxn06347_c0: (3R)-3-Hydroxyacyl-CoA hydro-lyase | (R)-3-Hydroxyacyl-CoA ⇌ H2O + cis-2,3-Dehydroacyl-CoA | cytosol | 4.2.1.17 | NZ_CP004372_1_2295820_2297709 or NZ_CP004372_1_3503042_3505219 | -
rxn07679_c0: rxn07679 | 3-Hydroxy-OPC8-CoA ⇌ H2O + trans-2-Enoyl-OPC8-CoA | cytosol | 4.2.1.17 | NZ_CP004372_1_2295820_2297709 or NZ_CP004372_1_3503042_3505219 | -
rxn07683_c0: rxn07683 | 3-Hydroxy-OPC6-CoA ⇌ H2O + trans-2-Enoyl-OPC6-CoA | cytosol | 4.2.1.17 | NZ_CP004372_1_2295820_2297709 or NZ_CP004372_1_3503042_3505219 | -
rxn07687_c0: rxn07687 | 3-Hydroxy-OPC4-CoA ⇌ H2O + trans-2-Enoyl-OPC4-CoA | cytosol | 4.2.1.17 | NZ_CP004372_1_2295820_2297709 or NZ_CP004372_1_3503042_3505219 | -
rxn07882_c0: 3-hydroxy-5-methylhex-4-enoyl-CoA hydro-lyase | H2O + (2E)-5-Methylhexa-2,4-dienoyl-CoA ⇌ 3-Hydroxy-5-methylhex-4-enoyl-CoA | cytosol | 4.2.1.17 | NZ_CP004372_1_2295820_2297709 or NZ_CP004372_1_3503042_3505219 | -
rxn08413_c0: 3-hydroxyacyl-CoA dehydratase (3-hydroxyoctadecanoyl-CoA) | (S)-3-Hydroxyoctadecanoyl-CoA ⇌ H2O + (2E)-Octadecenoyl-CoA | cytosol | 4.2.1.17 | NZ_CP004372_1_2295820_2297709 or NZ_CP004372_1_3503042_3505219 | -
rxn08767_c0: 3-ketoacyl-CoA thiolase | CoA + 3-Oxostearoyl-CoA → H+ + Acetyl-CoA + Palmitoyl-CoA | cytosol | 2.3.1.9, 2.3.1.16 | NZ_CP004372_1_2277660_2278862 | -
rxn09476_c0: acyl-CoA oxidase (hexadecanoyl-CoA), peroxisomal | O2 + Palmitoyl-CoA → H2O2 + (2E)-Hexadecenoyl-CoA | cytosol | 1.3.3.6 | NZ_CP004372_1_2206599_2205436 | -
rxn09475_c0: acyl-CoA oxidase (octadecanoyl-CoA), peroxisomal | H+ + O2 + strcoa → H2O2 + (2E)-Octadecenoyl-CoA | cytosol | 1.3.3.6 | NZ_CP004372_1_2206599_2205436 | -
rxn09477_c0: acyl-CoA oxidase | O2 + Myristoyl-CoA → H2O2 + (2E)-Tetradecenoyl-CoA | cytosol | 1.3.3.6 | NZ_CP004372_1_2206599_2205436 | -
rxn09478_c0: acyl-CoA oxidase (dodecanoyl-CoA), peroxisomal | O2 + Lauroyl-CoA → H2O2 + (2E)-Dodecenoyl-CoA | cytosol | 1.3.3.6 | NZ_CP004372_1_2206599_2205436 | -
rxn09479_c0: acyl-CoA oxidase (decanoyl-CoA), peroxisomal | O2 + Decanoyl-CoA → H2O2 + (2E)-Decenoyl-CoA | cytosol | 1.3.3.6 | NZ_CP004372_1_2206599_2205436 | -
rxn11152_c0: Enoyl-CoA hydratase | H2O + H+ + Methacrylyl-CoA ⇌ 3-Hydroxyisobutyryl-CoA | cytosol | 4.2.1.17 | NZ_CP004372_1_2295820_2297709 or NZ_CP004372_1_3503042_3505219 | -

Genes: NZ_CP004372_1_2277660_2278862, NZ_CP004372_1_2295820_2297709, NZ_CP004372_1_3503042_3505219, NZ_CP004372_1_2206599_2205436